A KEGG organism pathway
Organism: Macrobrachium nipponense (oriental river prawn) (Eukaryotes > Animals > other Arthropods > Crustaceans) (part 1 of 2)
Genes are placed on KEGG's reference pathway by orthology. The organism may not use every step.

Reaction sequence 1:
1. Acetyl-CoA <=> Acetoacetyl-CoA. 2 Acetyl-CoA <=> CoA + Acetoacetyl-CoA (R00238, EC 2.3.1.16, 2.3.1.9). Catalysed by acetyl-CoA C-acetyltransferase: Acat1 (135200876), Acat2 (135216329); acetyl-CoA acyltransferase 2: yip2 (135198816); acetyl-CoA acyltransferase: Mtpbeta (135219440).
2. Acetoacetyl-CoA + Acetyl-CoA <=> (S)-3-Hydroxy-3-methylglutaryl-CoA. (S)-3-Hydroxy-3-methylglutaryl-CoA + CoA <=> Acetyl-CoA + H2O + Acetoacetyl-CoA (R01978, EC 2.3.3.10). Catalysed by hydroxymethylglutaryl-CoA synthase: 135205819.
3. (S)-3-Hydroxy-3-methylglutaryl-CoA <=> (R)-Mevalonate. (R)-Mevalonate + CoA + 2 NADP+ <=> (S)-3-Hydroxy-3-methylglutaryl-CoA + 2 NADPH + 2 H+ (R02082, EC 1.1.1.34). Catalysed by hydroxymethylglutaryl-CoA reductase (NADPH): Hmgcr (135218347).
4. (R)-Mevalonate <=> (R)-5-Phosphomevalonate. ATP + (R)-Mevalonate <=> ADP + (R)-5-Phosphomevalonate (R02245, EC 2.7.1.36). Catalysed by mevalonate kinase: 135209171.
5. (R)-5-Phosphomevalonate <=> (R)-5-Diphosphomevalonate. ATP + (R)-5-Phosphomevalonate <=> ADP + (R)-5-Diphosphomevalonate (R03245, EC 2.7.4.2). Catalysed by phosphomevalonate kinase: 135209660.
6. (R)-5-Diphosphomevalonate <=> Isopentenyl diphosphate. ATP + (R)-5-Diphosphomevalonate <=> ADP + Orthophosphate + Isopentenyl diphosphate + CO2 (R01121, EC 4.1.1.33). Catalysed by diphosphomevalonate decarboxylase: Mvd (135199881).
7. Isopentenyl diphosphate <=> Dimethylallyl diphosphate (R01123, EC 5.3.3.2). Catalysed by isopentenyl-diphosphate Delta-isomerase: Idi (135198159).

Reaction sequence 2 (genes listed for only part of it):
1. D-Ribulose 1,5-bisphosphate <=> 2-Phosphoglycolate + 3-Phospho-D-glycerate. Reaction R03140. No gene is listed for this step.
2. 2-Phosphoglycolate <=> Glycolate. 2-Phosphoglycolate + H2O <=> Glycolate + Orthophosphate (R01334, EC 3.1.3.18). Catalysed by phosphoglycolate phosphatase: 135222666, 135226460.
3. Glycolate + Oxygen <=> Glyoxylate + Hydrogen peroxide (R00475, EC 1.1.3.15). Catalysed by (S)-2-hydroxy-acid oxidase: Hao (135206734).
4. Hydrogen peroxide <=> Oxygen. 2 Hydrogen peroxide <=> Oxygen + 2 H2O (R00009, EC 1.11.1.6). Catalysed by catalase: 135205829.
5. From the product of step 3: Glyoxylate + L-Glutamate <=> 2-Oxoglutarate + Glycine. Glycine + 2-Oxoglutarate <=> Glyoxylate + L-Glutamate (R00372, EC 2.6.1.44). Catalysed by alanine-glyoxylate transaminase / (R)-3-amino-2-methylpropionate-pyruvate transaminase: 135217193.
Alternative to step 5: Glyoxylate => Glycine. L-Alanine + Glyoxylate <=> Pyruvate + Glycine (R00369, EC 2.6.1.44). Catalysed by alanine-glyoxylate transaminase / (R)-3-amino-2-methylpropionate-pyruvate transaminase: 135217193.
6. Glycine <=> L-Serine. 5,10-Methylenetetrahydrofolate + Glycine + H2O <=> Tetrahydrofolate + L-Serine (R00945, EC 2.1.2.1). Catalysed by glycine hydroxymethyltransferase: Shmt (135217073).
7. L-Serine + Glyoxylate <=> Hydroxypyruvate + Glycine. Reaction R00588. No gene is listed for this step.
8. Hydroxypyruvate <=> D-Glycerate. D-Glycerate + NAD+ <=> Hydroxypyruvate + NADH + H+ (R01388, EC 1.1.1.81). Catalysed by glyoxylate/hydroxypyruvate reductase: 135217964, 135217965. Alternatively: D-Glycerate + NADP+ <=> Hydroxypyruvate + NADPH + H+ (R01392, EC 1.1.1.79, 1.1.1.81). Catalysed by glyoxylate/hydroxypyruvate reductase: 135217964, 135217965.
9. D-Glycerate <=> 3-Phospho-D-glycerate. Reaction R01514. No gene is listed for this step.
10. From the product of step 7: Glycine <=> Ammonia. Glycine + Tetrahydrofolate + NAD+ <=> 5,10-Methylenetetrahydrofolate + Ammonia + CO2 + NADH + H+ (R01221, EC 1.4.1.27). Catalysed by glycine cleavage system P protein (glycine dehydrogenase): 135204883, 135204892; dihydrolipoyl dehydrogenase: 135224739; glycine cleavage system T protein (aminomethyltransferase): 135222754; glycine cleavage system H protein: ppl (135211971).

Reaction sequence 3 (genes listed for only part of it):
1. L-Glutamate <=> L-Glutamyl-tRNA(Glu). tRNA(Glu) + L-Glutamate + ATP <=> L-Glutamyl-tRNA(Glu) + Diphosphate + AMP (R05578, EC 6.1.1.17). Catalysed by bifunctional glutamyl/prolyl-tRNA synthetase: GluProRS (135226550).
2. L-Glutamyl-tRNA(Glu) <=> (S)-4-Amino-5-oxopentanoate. Reaction R04109. No gene is listed for this step.
3. (S)-4-Amino-5-oxopentanoate <=> 5-Aminolevulinate. Reaction R02272. No gene is listed for this step.
4. 5-Aminolevulinate <=> Porphobilinogen. 2 5-Aminolevulinate <=> Porphobilinogen + 2 H2O (R00036, EC 4.2.1.24). Catalysed by porphobilinogen synthase: 135207833, 135207834.
5. Porphobilinogen <=> Hydroxymethylbilane. 4 Porphobilinogen + H2O <=> Hydroxymethylbilane + 4 Ammonia (R00084, EC 2.5.1.61). Catalysed by hydroxymethylbilane synthase: l(3)02640 (135206023).
6. Hydroxymethylbilane <=> Uroporphyrinogen III. Hydroxymethylbilane <=> Uroporphyrinogen III + H2O (R03165, EC 4.2.1.75). Catalysed by uroporphyrinogen-III synthase: 135209651.
7. Uroporphyrinogen III <=> Coproporphyrinogen III. Uroporphyrinogen III <=> Coproporphyrinogen III + 4 CO2 (R03197, EC 4.1.1.37). Catalysed by uroporphyrinogen decarboxylase: Urod (135214781).
8. Coproporphyrinogen III <=> Protoporphyrinogen IX. Coproporphyrinogen III + Oxygen <=> Protoporphyrinogen IX + 2 CO2 + 2 H2O (R03220, EC 1.3.3.3). Catalysed by coproporphyrinogen III oxidase: Coprox (135198779).
9. Protoporphyrinogen IX => Protoporphyrin. Reaction R03222 or R09489 or R12605. No gene is listed for this step.
10. Protoporphyrin <=> Heme. Protoporphyrin + Fe2+ <=> Heme + 2 H+ (R00310, EC 4.98.1.1). Catalysed by protoporphyrin/coproporphyrin ferrochelatase: 135214434, 135214435.

Reaction sequence 4 (genes listed for only part of it):
1. Acetyl-CoA + Oxaloacetate <=> Citrate. Citrate + CoA <=> Acetyl-CoA + H2O + Oxaloacetate (R00351, EC 2.3.3.1). Catalysed by citrate synthase: 135202129, 135223989.
2. Citrate <=> cis-Aconitate. Citrate <=> cis-Aconitate + H2O (R01325, EC 4.2.1.3). Catalysed by aconitate hydratase: 135196435, 135217117.
3. cis-Aconitate <=> Isocitrate. Isocitrate <=> cis-Aconitate + H2O (R01900, EC 4.2.1.3). Catalysed by aconitate hydratase: 135196435, 135217117.
4. Isocitrate <=> Glyoxylate. Reaction R00479. No gene is listed for this step.
5. Acetyl-CoA + Glyoxylate => (S)-Malate. Reaction R00472 or R00473 then R10612. No gene is listed for this step.
6. (S)-Malate <=> Oxaloacetate. (S)-Malate + NAD+ <=> Oxaloacetate + NADH + H+ (R00342, EC 1.1.1.37). Catalysed by malate dehydrogenase: Mdh1 (135209132); malate dehydrogenase: Mdh2 (135207240).

Reaction sequence 5 (genes listed for only part of it):
1. Ammonia <=> L-Glutamine. ATP + L-Glutamate + Ammonia <=> ADP + Orthophosphate + L-Glutamine (R00253, EC 6.3.1.2). Catalysed by glutamine synthetase: 135207181, 135207582, 135207588, 135207590.
2. L-Glutamine <=> Carbamoyl phosphate. 2 ATP + L-Glutamine + HCO3- + H2O <=> 2 ADP + Orthophosphate + L-Glutamate + Carbamoyl phosphate (R00575, EC 6.3.5.5). Catalysed by carbamoyl-phosphate synthase / aspartate carbamoyltransferase / dihydroorotase: rudimentary (135197931).
3. Carbamoyl phosphate <=> L-Citrulline. Reaction R01398. No gene is listed for this step.
4. L-Citrulline <=> N-(L-Arginino)succinate. ATP + L-Citrulline + L-Aspartate <=> AMP + Diphosphate + N-(L-Arginino)succinate (R01954, EC 6.3.4.5). Catalysed by argininosuccinate synthase: Ass (135225812).
5. N-(L-Arginino)succinate <=> L-Arginine. N-(L-Arginino)succinate <=> Fumarate + L-Arginine (R01086, EC 4.3.2.1). Catalysed by argininosuccinate lyase: Argl (135226543).
6. L-Arginine <=> CO2 + Ammonia. Reaction R13308. No gene is listed for this step.

Further reactions:
Delta7-Avenasterol <=> 5-Dehydroavenasterol. Delta7-Avenasterol + 2 Ferrocytochrome b5 + Oxygen + 2 H+ <=> 5-Dehydroavenasterol + 2 Ferricytochrome b5 + 2 H2O (R07486, EC 1.14.19.20). Catalysed by Delta7-sterol 5-desaturase: 135223618, 135223619.
5-Dehydroavenasterol <=> Isofucosterol (R07487, EC 1.3.1.21). Catalysed by 7-dehydrocholesterol reductase: 135198547.
Isofucosterol <=> beta-Sitosterol. Isofucosterol + NADPH + H+ <=> beta-Sitosterol + NADP+ (R07488, EC 1.3.1.-). Catalysed by Delta24-sterol reductase: 135211083, 135220839.
Episterol <=> 5-Dehydroepisterol. Episterol + 2 Ferrocytochrome b5 + Oxygen + 2 H+ <=> 5-Dehydroepisterol + 2 Ferricytochrome b5 + 2 H2O (R07491, EC 1.14.19.20). Catalysed by Delta7-sterol 5-desaturase: 135223618, 135223619.
5-Dehydroepisterol <=> 24-Methylenecholesterol (R07492, EC 1.3.1.21). Catalysed by 7-dehydrocholesterol reductase: 135198547.
24-Methylenecholesterol <=> Campesterol. 24-Methylenecholesterol + NADPH + H+ <=> Campesterol + NADP+ (R07493, EC 1.3.1.-). Catalysed by Delta24-sterol reductase: 135211083, 135220839.
4,4-Dimethyl-5alpha-cholesta-8,14,24-trien-3beta-ol <=> 14-Demethyllanosterol. 14-Demethyllanosterol + NADP+ <=> 4,4-Dimethyl-5alpha-cholesta-8,14,24-trien-3beta-ol + NADPH + H+ (R05639, EC 1.3.1.70). Catalysed by Delta14-sterol reductase (lamin-B receptor): 135195045.
OPC8-CoA <=> trans-2-Enoyl-OPC8-CoA. OPC8-CoA + FAD <=> trans-2-Enoyl-OPC8-CoA + FADH2 (R07888, EC 1.3.3.6). Catalysed by acyl-CoA oxidase: 135209180, 135209181, 135211991, 135212067, 135212213.
OPC6-CoA <=> trans-2-Enoyl-OPC6-CoA. OPC6-CoA + FAD <=> trans-2-Enoyl-OPC6-CoA + FADH2 (R07892, EC 1.3.3.6). Catalysed by acyl-CoA oxidase: 135209180, 135209181, 135211991, 135212067, 135212213.
OPC4-CoA <=> trans-2-Enoyl-OPC4-CoA. OPC4-CoA + FAD <=> trans-2-Enoyl-OPC4-CoA + FADH2 (R07896, EC 1.3.3.6). Catalysed by acyl-CoA oxidase: 135209180, 135209181, 135211991, 135212067, 135212213.
4-Coumarate <=> p-Coumaroyl-CoA. ATP + 4-Coumarate + CoA <=> AMP + Diphosphate + p-Coumaroyl-CoA (R01616, EC 6.2.1.12). Catalysed by 4-coumarate--CoA ligase: 135201762, 135201763, 135201767, 135201870, 135201938, 135202303, 135203096, 135205315, 135206196, 135207620, 135209141, 135213145, 135222748, 135226555.
3-Methyl-2-oxobutanoic acid <=> L-Valine. L-Valine + 2-Oxoglutarate <=> 3-Methyl-2-oxobutanoic acid + L-Glutamate (R01214, EC 2.6.1.42). Catalysed by branched-chain amino acid aminotransferase: Bcat (135198548).
(S)-3-Methyl-2-oxopentanoic acid <=> L-Isoleucine. L-Isoleucine + 2-Oxoglutarate <=> (S)-3-Methyl-2-oxopentanoic acid + L-Glutamate (R02199, EC 2.6.1.42). Catalysed by branched-chain amino acid aminotransferase: Bcat.
Riboflavin <=> FMN. ATP + Riboflavin <=> ADP + FMN (R00549, EC 2.7.1.26). Catalysed by riboflavin kinase: Rfk (135200289).
FMN <=> FAD. ATP + FMN <=> Diphosphate + FAD (R00161, EC 2.7.7.2). Catalysed by FAD synthetase: 135196116.
4-Hydroxybenzoate + all-trans-Polyprenyl diphosphate <=> 4-Hydroxy-3-polyprenylbenzoate. all-trans-Polyprenyl diphosphate + 4-Hydroxybenzoate <=> 4-Hydroxy-3-polyprenylbenzoate + Diphosphate (R05000, EC 2.5.1.39). Catalysed by 4-hydroxybenzoate polyprenyltransferase: Coq2 (135203009).
2-Methoxy-6-all-trans-polyprenyl-1,4-benzoquinol <=> 5-Methoxy-2-methyl-3-(all-trans-polyprenyl)benzene-1,4-diol. S-Adenosyl-L-methionine + 2-Methoxy-6-all-trans-polyprenyl-1,4-benzoquinol <=> S-Adenosyl-L-homocysteine + 5-Methoxy-2-methyl-3-(all-trans-polyprenyl)benzene-1,4-diol (R09737, EC 2.1.1.201). Catalysed by 2-methoxy-6-polyprenyl-1,4-benzoquinol methylase: 135226385.
5-Methoxy-2-methyl-3-(all-trans-polyprenyl)benzene-1,4-diol <=> 3-Demethylubiquinol. 5-Methoxy-2-methyl-3-(all-trans-polyprenyl)benzene-1,4-diol + Reduced acceptor + Oxygen <=> 3-Demethylubiquinol + Acceptor + H2O (R12067, EC 1.14.99.60). Catalysed by 3-demethoxyubiquinol 3-hydroxylase: Coq7 (135212999).
D-Fructose 6-phosphate <=> D-Mannose 6-phosphate. D-Mannose 6-phosphate <=> D-Fructose 6-phosphate (R00772, EC 5.3.1.8). Catalysed by mannose-6-phosphate isomerase: Mpi (135200166).
D-Mannose 6-phosphate <=> D-Mannose 1-phosphate (R01818, EC 5.4.2.8). Catalysed by phosphomannomutase: 135203330, 135203341.
D-Mannose 1-phosphate <=> GDP-mannose. GTP + D-Mannose 1-phosphate <=> Diphosphate + GDP-mannose (R00885, EC 2.7.7.13). Catalysed by mannose-1-phosphate guanylyltransferase: 135220801, Gmppb (135220807), Gmppa (135226700).
Glycine <=> 5-Aminolevulinate. Succinyl-CoA + Glycine <=> 5-Aminolevulinate + CoA + CO2 (R00830, EC 2.3.1.37). Catalysed by 5-aminolevulinate synthase: Alas (135204889).
L-Methionine <=> S-Adenosyl-L-methionine. Orthophosphate + Diphosphate + S-Adenosyl-L-methionine <=> ATP + L-Methionine + H2O (R00177, EC 2.5.1.6). Catalysed by S-adenosylmethionine synthetase: 135226364, Sam-S (135227057).
meso-2,6-Diaminoheptanedioate <=> L-Lysine. meso-2,6-Diaminoheptanedioate <=> L-Lysine + CO2 (R00451, EC 4.1.1.20). Catalysed by diaminopimelate decarboxylase: 135216387.
L-Tryptophan <=> Tryptamine. L-Tryptophan <=> Tryptamine + CO2 (R00685, EC 4.1.1.105, 4.1.1.28). Catalysed by aromatic-L-amino-acid/L-tryptophan decarboxylase: 135215335.
Amylose <=> Starch (R02110, EC 2.4.1.18). Catalysed by 1,4-alpha-glucan branching enzyme: AGBE (135226396).
L-Aspartate <=> beta-Alanine. L-Aspartate <=> beta-Alanine + CO2 (R00489, EC 4.1.1.11, 4.1.1.15). Catalysed by glutamate decarboxylase: Gad1 (135214384); sulfinoalanine decarboxylase / aspartate 1-decarboxylase: 135204879, 135207534, 135207552, 135207563, 135216909.
Phenylpyruvate <=> L-Phenylalanine. L-Phenylalanine + 2-Oxoglutarate <=> Phenylpyruvate + L-Glutamate (R00694, EC 2.6.1.1, 2.6.1.5). Catalysed by tyrosine aminotransferase: 135224516; aspartate aminotransferase, cytoplasmic: Got1 (135199992); aspartate aminotransferase, mitochondrial: 135213722, 135213723.
24-Methylenecholesterol <=> 24-epi-Campesterol. 24-Methylenecholesterol + NADPH + H+ <=> 24-epi-Campesterol + NADP+ (R11096, EC 1.3.1.-). Catalysed by Delta24-sterol reductase: 135211083, 135220839.
trans,trans-Farnesyl diphosphate <=> ditrans,polycis-Polyprenyl diphosphate. trans,trans-Farnesyl diphosphate + n Isopentenyl diphosphate <=> ditrans,polycis-Polyprenyl diphosphate + n Diphosphate (R05556, EC 2.5.1.87). Catalysed by ditrans,polycis-polyprenyl diphosphate synthase: Dhdds (135219109); dehydrodolichyl diphosphate syntase complex subunit NUS1: Tango14 (135196440).
trans,trans-Farnesyl diphosphate <=> all-trans-Decaprenyl diphosphate. trans,trans-Farnesyl diphosphate + 7 Isopentenyl diphosphate <=> all-trans-Decaprenyl diphosphate + 7 Diphosphate (R09249, EC 2.5.1.91). Catalysed by decaprenyl-diphosphate synthase subunit 1: qless (135219399); decaprenyl-diphosphate synthase subunit 2: Pdss2 (135205350).
trans,trans-Farnesyl diphosphate <=> S-Farnesyl protein. trans,trans-Farnesyl diphosphate + Protein-cysteine <=> S-Farnesyl protein + Diphosphate (R09844, EC 2.5.1.58). Catalysed by protein farnesyltransferase subunit beta: Fntb (135207886); protein farnesyltransferase/geranylgeranyltransferase type-1 subunit alpha: 135215796.
S-Farnesyl protein <=> Protein C-terminal S-farnesyl-L-cysteine. S-Farnesyl protein + H2O <=> Protein C-terminal S-farnesyl-L-cysteine + Peptide (R09845, EC 3.4.24.84). Catalysed by STE24 endopeptidase: 135218797; intramembrane prenyl-peptidase: Sras (135206124).
Protein C-terminal S-farnesyl-L-cysteine <=> Protein C-terminal S-farnesyl-L-cysteine methyl ester. S-Adenosyl-L-methionine + Protein C-terminal S-farnesyl-L-cysteine <=> S-Adenosyl-L-homocysteine + Protein C-terminal S-farnesyl-L-cysteine methyl ester (R04496, EC 2.1.1.100). Catalysed by protein-S-isoprenylcysteine O-methyltransferase: ste14 (135201960).
Zymosterol <=> 5alpha-Cholest-8-en-3beta-ol. Zymosterol + NADPH + H+ <=> 5alpha-Cholest-8-en-3beta-ol + NADP+ (R07498, EC 1.3.1.72). Catalysed by Delta24-sterol reductase: 135211083, 135220839.
Acyl-carrier protein + Malonyl-CoA <=> Malonyl-[acyl-carrier protein]. Malonyl-CoA + Acyl-carrier protein <=> CoA + Malonyl-[acyl-carrier protein] (R01626, EC 2.3.1.39). Catalysed by [acyl-carrier-protein] S-malonyltransferase: beg (135195817).
Acetyl-CoA + Oxaloacetate <=> Citrate. ATP + Citrate + CoA <=> ADP + Orthophosphate + Acetyl-CoA + Oxaloacetate (R00352, EC 2.3.3.8). Catalysed by ATP citrate (pro-S)-lyase: ATPCL (135219825).
Acetyl-CoA <=> Malonyl-CoA. ATP + Acetyl-CoA + HCO3- <=> ADP + Orthophosphate + Malonyl-CoA (R00742, EC 6.4.1.2). Catalysed by acetyl-CoA carboxylase / biotin carboxylase 1: ACC (135207998).
Acetaldehyde <=> Acetate. Acetaldehyde + NAD+ + H2O <=> Acetate + NADH + H+ (R00710, EC 1.2.1.3). Catalysed by aldehyde dehydrogenase (NAD+): Aldh (135197990), 135199003, 135213792; aldehyde dehydrogenase family 9 member A1: 135226539; aldehyde dehydrogenase family 7 member A1: Aldh7A1 (135209160).
Acetate <=> Acetyl-CoA. ATP + Acetate + CoA <=> AMP + Diphosphate + Acetyl-CoA (R00235, EC 6.2.1.1). Catalysed by acetyl-CoA synthetase: AcCoAS (135209661), 135226390.
Propanoyl-CoA + Acetyl-CoA <=> 2-Methylacetoacetyl-CoA. Propanoyl-CoA + Acetyl-CoA <=> CoA + 2-Methylacetoacetyl-CoA (R00927, EC 2.3.1.16). Catalysed by acetyl-CoA acyltransferase 2: yip2; acetyl-CoA acyltransferase: Mtpbeta.
trans-Cinnamate <=> Cinnamoyl-CoA. ATP + trans-Cinnamate + CoA <=> AMP + Diphosphate + Cinnamoyl-CoA (R02255, EC 6.2.1.12). Catalysed by 4-coumarate--CoA ligase: 135201762, 135201763, 135201767, 135201870, 135201938, 135202303, 135203096, 135205315, 135206196, 135207620, 135209141, 135213145, 135222748, 135226555.
Acetaldehyde <=> Acetate. Acetaldehyde + NADP+ + H2O <=> Acetate + NADPH + H+ (R00711, EC 1.2.1.5). Catalysed by aldehyde dehydrogenase (NAD(P)+): 135195675, 135200188.
Very-long-chain acyl-CoA + Malonyl-CoA <=> Very-long-chain 3-oxoacyl-CoA. Very-long-chain acyl-CoA + Malonyl-CoA <=> Very-long-chain 3-oxoacyl-CoA + CO2 + CoA (R10825, EC 2.3.1.199). Catalysed by elongation of very long chain fatty acids protein 6: Baldspot (135221964); elongation of very long chain fatty acids protein 4: 135218309; elongation of very long chain fatty acids protein 7: 135218434.
Malonyl-CoA <=> Dodecanoyl-[acyl-carrier protein]. Malonyl-CoA + Acetyl-CoA <=> Dodecanoyl-[acyl-carrier protein] (R11671). Catalysed by [acyl-carrier-protein] S-malonyltransferase: beg.
4-Hydroxybenzoate + all-trans-Nonaprenyl diphosphate <=> 3-Nonaprenyl-4-hydroxybenzoate. all-trans-Nonaprenyl diphosphate + 4-Hydroxybenzoate <=> Diphosphate + 3-Nonaprenyl-4-hydroxybenzoate (R07273, EC 2.5.1.39). Catalysed by 4-hydroxybenzoate polyprenyltransferase: Coq2.
L-Aspartate <=> Oxaloacetate. L-Aspartate + 2-Oxoglutarate <=> Oxaloacetate + L-Glutamate (R00355, EC 2.6.1.1). Catalysed by aspartate aminotransferase, cytoplasmic: Got1; aspartate aminotransferase, mitochondrial: 135213722, 135213723.
Pyruvate <=> Phosphoenolpyruvate. ATP + Pyruvate <=> ADP + Phosphoenolpyruvate (R00200, EC 2.7.1.40). Catalysed by pyruvate kinase: 135195639.
Pyruvate <=> Acetyl-CoA. Pyruvate + CoA + NAD+ <=> Acetyl-CoA + CO2 + NADH + H+ (R00209, EC 1.2.1.104). Catalysed by pyruvate dehydrogenase E1 component subunit alpha: 135195838; pyruvate dehydrogenase E1 component subunit beta: 135206233; dihydrolipoyl dehydrogenase: 135224739; pyruvate dehydrogenase E2 component (dihydrolipoyllysine-residue acetyltransferase): 135204344, muc (135211251).
Oxaloacetate <=> Phosphoenolpyruvate. GTP + Oxaloacetate <=> GDP + Phosphoenolpyruvate + CO2 (R00431, EC 4.1.1.32). Catalysed by phosphoenolpyruvate carboxykinase (GTP): 135209230, 135209233, 135209234, 135209235, 135220828.
Oxaloacetate <=> Phosphoenolpyruvate. ITP + Oxaloacetate <=> IDP + Phosphoenolpyruvate + CO2 (R00726, EC 4.1.1.32). Catalysed by phosphoenolpyruvate carboxykinase (GTP): 135209230, 135209233, 135209234, 135209235, 135220828.
Caffeate <=> Caffeoyl-CoA. ATP + Caffeate + CoA <=> AMP + Diphosphate + Caffeoyl-CoA (R01943, EC 6.2.1.12). Catalysed by 4-coumarate--CoA ligase: 135201762, 135201763, 135201767, 135201870, 135201938, 135202303, 135203096, 135205315, 135206196, 135207620, 135209141, 135213145, 135222748, 135226555.
Ferulate <=> Feruloyl-CoA. ATP + Ferulate + CoA <=> AMP + Diphosphate + Feruloyl-CoA (R02194, EC 6.2.1.12). Catalysed by 4-coumarate--CoA ligase: 135201762, 135201763, 135201767, 135201870, 135201938, 135202303, 135203096, 135205315, 135206196, 135207620, 135209141, 135213145, 135222748, 135226555.
Sinapyl alcohol <=> Syringyl lignin (R03919, EC 1.11.1.7). Catalysed by peroxiredoxin 6: Prx6a (135205503).
Sinapate <=> Sinapoyl-CoA. ATP + Sinapate + CoA <=> AMP + Diphosphate + Sinapoyl-CoA (R02221, EC 6.2.1.12). Catalysed by 4-coumarate--CoA ligase: 135201762, 135201763, 135201767, 135201870, 135201938, 135202303, 135203096, 135205315, 135206196, 135207620, 135209141, 135213145, 135222748, 135226555.
5-Hydroxyferulic acid <=> 5-Hydroxyferuloyl-CoA. 5-Hydroxyferulic acid + CoA + ATP <=> 5-Hydroxyferuloyl-CoA + AMP + Diphosphate (R06583, EC 6.2.1.12). Catalysed by 4-coumarate--CoA ligase: 135201762, 135201763, 135201767, 135201870, 135201938, 135202303, 135203096, 135205315, 135206196, 135207620, 135209141, 135213145, 135222748, 135226555.
3,4-Dihydroxy-L-phenylalanine <=> Dopamine. 3,4-Dihydroxy-L-phenylalanine <=> Dopamine + CO2 (R02080, EC 4.1.1.28). Catalysed by aromatic-L-amino-acid/L-tryptophan decarboxylase: 135215335.
L-Tyrosine <=> 3-(4-Hydroxyphenyl)pyruvate. L-Tyrosine + 2-Oxoglutarate <=> 3-(4-Hydroxyphenyl)pyruvate + L-Glutamate (R00734, EC 2.6.1.1, 2.6.1.5). Catalysed by tyrosine aminotransferase: 135224516; aspartate aminotransferase, cytoplasmic: Got1; aspartate aminotransferase, mitochondrial: 135213722, 135213723.
L-Tyrosine <=> Tyramine. L-Tyrosine <=> Tyramine + CO2 (R00736, EC 4.1.1.28). Catalysed by aromatic-L-amino-acid/L-tryptophan decarboxylase: 135215335.
L-Tyrosine <=> 3,4-Dihydroxy-L-phenylalanine. L-Tyrosine + Tetrahydrobiopterin + Oxygen <=> 3,4-Dihydroxy-L-phenylalanine + 4a-Hydroxytetrahydrobiopterin (R07212, EC 1.14.16.2). Catalysed by tyrosine 3-monooxygenase: ple (135225659).
Coniferyl alcohol <=> Guaiacyl lignin (R02596, EC 1.11.1.7). Catalysed by peroxiredoxin 6: Prx6a.
4-Coumaryl alcohol <=> p-Hydroxyphenyl lignin (R04007, EC 1.11.1.7). Catalysed by peroxiredoxin 6: Prx6a.
Dimethylallyl diphosphate <=> tRNA containing 6-isopentenyladenosine. Dimethylallyl diphosphate + tRNA adenine <=> Diphosphate + tRNA containing 6-isopentenyladenosine (R01122, EC 2.5.1.75). Catalysed by tRNA dimethylallyltransferase: 135196177.
Menaquinol <=> 2,3-Epoxymenaquinone. 2,3-Epoxymenaquinone + Gla protein + H2O <=> Menaquinol + Gla protein precursor + CO2 + Oxygen (R09991, EC 4.1.1.90). Catalysed by vitamin K-dependent gamma-carboxylase: 135217674.
Menaquinone <=> 2,3-Epoxymenaquinone. 2,3-Epoxymenaquinone + Dithiothreitol <=> Menaquinone + Oxidized dithiothreitol + H2O (R09992, EC 1.17.4.4). Catalysed by vitamin-K-epoxide reductase (warfarin-sensitive): Vkor (135220824).
Phylloquinone <=> Vitamin K1 epoxide. Phylloquinone + Oxidized dithiothreitol + H2O <=> Vitamin K1 epoxide + Dithiothreitol (R03511, EC 1.17.4.4). Catalysed by vitamin-K-epoxide reductase (warfarin-sensitive): Vkor.
Phylloquinol <=> Vitamin K1 epoxide. Gla protein + Vitamin K1 epoxide + H2O <=> Gla protein precursor + Phylloquinol + CO2 + Oxygen (R05144, EC 4.1.1.90). Catalysed by vitamin K-dependent gamma-carboxylase: 135217674.
L-Histidine <=> Histamine. L-Histidine <=> Histamine + CO2 (R01167, EC 4.1.1.22). Catalysed by histidine decarboxylase: Hdc (135221991).
L-Glutamate <=> 2-Oxoglutarate. 2 L-Glutamate + NAD+ <=> L-Glutamine + 2-Oxoglutarate + NADH + H+ (R00093, EC 1.4.1.14). Catalysed by glutamate synthase (NADH): 135199441.
2-Oxoglutarate <=> Succinyl-CoA. 2-Oxoglutarate + CoA + NAD+ <=> Succinyl-CoA + CO2 + NADH + H+ (R08549, EC 1.2.1.105). Catalysed by 2-oxoglutarate dehydrogenase E1 component: Nc73EF (135219682); dihydrolipoyl dehydrogenase: 135224739; 2-oxoglutarate dehydrogenase E2 component (dihydrolipoamide succinyltransferase): 135216060.
L-Glutamate <=> L-Glutamyl 5-phosphate. ATP + L-Glutamate <=> ADP + L-Glutamyl 5-phosphate (R00239, EC 2.7.2.11). Catalysed by delta-1-pyrroline-5-carboxylate synthetase: P5CS (135216577).
Uroporphyrinogen I <=> Coproporphyrinogen I. Uroporphyrinogen I <=> Coproporphyrinogen I + 4 CO2 (R04972, EC 4.1.1.37). Catalysed by uroporphyrinogen decarboxylase: Urod.
Heme <=> Biliverdin. Heme + 3 [Reduced NADPH---hemoprotein reductase] + 3 Oxygen <=> Biliverdin + CO + Fe2+ + 3 [Oxidized NADPH---hemoprotein reductase] + 3 H2O (R00311, EC 1.14.14.18). Catalysed by heme oxygenase 2: Ho (135224470).
Heme <=> Heme O. Heme + H2O + trans,trans-Farnesyl diphosphate <=> Heme O + Diphosphate (R07411, EC 2.5.1.141). Catalysed by heme o synthase: Cox10 (135202529).
Heme O <=> Heme A. Heme O + H2O + 2 Acceptor <=> Heme A + 2 Reduced acceptor (R07412, EC 1.17.99.9). Catalysed by heme a synthase: 135226474.
3-Phospho-D-glycerate <=> 3-Phospho-D-glyceroyl phosphate. ATP + 3-Phospho-D-glycerate <=> ADP + 3-Phospho-D-glyceroyl phosphate (R01512, EC 2.7.2.3). Catalysed by phosphoglycerate kinase: 135217261, 135217262.
3-Phospho-D-glycerate <=> 3-Phosphonooxypyruvate. 3-Phospho-D-glycerate + NAD+ <=> 3-Phosphonooxypyruvate + NADH + H+ (R01513, EC 1.1.1.95). Catalysed by D-3-phosphoglycerate dehydrogenase / 2-oxoglutarate reductase: 135203046.
L-Serine <=> Pyruvate. L-Serine <=> Pyruvate + Ammonia (R00220, EC 4.3.1.17, 4.3.1.19). Catalysed by L-serine/L-threonine ammonia-lyase: 135209680.
L-Serine <=> O-Phospho-L-serine. O-Phospho-L-serine + H2O <=> L-Serine + Orthophosphate (R00582, EC 3.1.3.3). Catalysed by phosphoserine phosphatase: aay (135215554).
O-Phospho-L-serine <=> 3-Phosphonooxypyruvate. O-Phospho-L-serine + 2-Oxoglutarate <=> 3-Phosphonooxypyruvate + L-Glutamate (R04173, EC 2.6.1.52). Catalysed by phosphoserine aminotransferase: 135198117.
L-Serine <=> L-Cysteine. L-Serine + Hydrogen sulfide <=> L-Cysteine + H2O (R00891, EC 4.2.1.22). Catalysed by cystathionine beta-synthase: 135200451.
L-Serine <=> L-Cystathionine. L-Serine + L-Homocysteine <=> L-Cystathionine + H2O (R01290, EC 4.2.1.22). Catalysed by cystathionine beta-synthase: 135200451.
L-Cystathionine <=> L-Cysteine. L-Cystathionine + H2O <=> L-Cysteine + Ammonia + 2-Oxobutanoate (R01001, EC 4.4.1.1). Catalysed by cystathionine gamma-lyase: Cth (135222593).
L-Cystathionine <=> L-Homocysteine. L-Cystathionine + H2O <=> L-Homocysteine + Ammonia + Pyruvate (R01286, EC 4.4.1.13). Catalysed by kynurenine---oxoglutarate transaminase / cysteine-S-conjugate beta-lyase / glutamine---phenylpyruvate transaminase: Kyat (135201458).
L-Homocysteine <=> L-Methionine. 5-Methyltetrahydrofolate + L-Homocysteine <=> Tetrahydrofolate + L-Methionine (R00946, EC 2.1.1.13). Catalysed by 5-methyltetrahydrofolate--homocysteine methyltransferase: 135223879.
2-Oxo-5-methylthiopentanoic acid <=> Homomethionine. 2-Oxo-5-methylthiopentanoic acid + L-Amino acid <=> Homomethionine + 2-Oxo acid (R08622, EC 2.6.1.-). Catalysed by branched-chain amino acid aminotransferase: Bcat.
L-Homocysteine <=> L-Methionine. Betaine + L-Homocysteine <=> N,N-Dimethylglycine + L-Methionine (R02821, EC 2.1.1.5). Catalysed by betaine-homocysteine S-methyltransferase: 135208776, 135208777, 135213177.
L-Homocysteine <=> L-Methionine. S-Methyl-L-methionine + L-Homocysteine <=> 2 L-Methionine (R11063, EC 2.1.1.10). Catalysed by homocysteine S-methyltransferase: 135218500.
D-Glycerate <=> 2-Phospho-D-glycerate. D-Glycerate + ATP <=> 2-Phospho-D-glycerate + ADP (R08572, EC 2.7.1.165). Catalysed by glycerate 2-kinase: 135221626, 135221628.
2-Phospho-D-glycerate <=> Phosphoenolpyruvate. 2-Phospho-D-glycerate <=> Phosphoenolpyruvate + H2O (R00658, EC 4.2.1.11). Catalysed by enolase 1/2/3: Eno (135217109).
2-Phospho-D-glycerate <=> 3-Phospho-D-glycerate (R01518, EC 5.4.2.11). Catalysed by 2,3-bisphosphoglycerate-dependent phosphoglycerate mutase: 135197782.
Ammonia <=> L-Glutamine. L-Glutamine + H2O <=> L-Glutamate + Ammonia (R00256, EC 3.5.1.2, 6.3.5.5). Catalysed by glutaminase: 135200429, 135221819; carbamoyl-phosphate synthase / aspartate carbamoyltransferase / dihydroorotase: rudimentary.
L-Proline <=> (S)-1-Pyrroline-5-carboxylate. L-Proline + NAD+ <=> (S)-1-Pyrroline-5-carboxylate + NADH + H+ (R01248, EC 1.5.1.2). Catalysed by pyrroline-5-carboxylate reductase: P5cr (135201726), P5cr-2 (135216982).
L-Proline <=> (S)-1-Pyrroline-5-carboxylate. L-Proline + NADP+ <=> (S)-1-Pyrroline-5-carboxylate + NADPH + H+ (R01251, EC 1.5.1.2). Catalysed by pyrroline-5-carboxylate reductase: P5cr, P5cr-2.
L-Proline <=> (S)-1-Pyrroline-5-carboxylate. L-Proline + Quinone <=> (S)-1-Pyrroline-5-carboxylate + Hydroquinone (R01253, EC 1.5.5.2). Catalysed by proline dehydrogenase: 135203640.
ATP + Glycerol <=> ADP + sn-Glycerol 3-phosphate (R00847, EC 2.7.1.30). Catalysed by glycerol kinase: mri (135202560), Gk1 (135212599).
ADP <=> ATP. ATP + H2O <=> ADP + Orthophosphate (R00086, EC 3.6.1.15, 3.6.1.5). Catalysed by apyrase: 135196375; nucleoside-triphosphatase: 135205553.
ATP + 1-Acylglycerol <=> ADP + 1-Acyl-sn-glycerol 3-phosphate (R02757, EC 2.7.1.94). Catalysed by acylglycerol kinase: Mulk (135198807).
Links 1-Acylglycerol and Glycerol. 1-Acylglycerol + H2O <=> Glycerol + Fatty acid (R01351, EC 3.1.1.23). Catalysed by acylglycerol lipase: 135220842.
Links Glycerol and D-Glyceraldehyde. Glycerol + NAD+ <=> D-Glyceraldehyde + NADH + H+ (R01036, EC 1.1.1.21). Catalysed by aldehyde reductase: 135197723.
Links D-Glyceraldehyde and D-Glycerate. D-Glyceraldehyde + NAD+ + H2O <=> D-Glycerate + NADH + H+ (R01752, EC 1.2.1.3). Catalysed by aldehyde dehydrogenase (NAD+): Aldh, 135199003, 135213792; aldehyde dehydrogenase family 9 member A1: 135226539; aldehyde dehydrogenase family 7 member A1: Aldh7A1.
Links Triacylglycerol and 1,2-Diacyl-sn-glycerol. Triacylglycerol + H2O <=> 1,2-Diacyl-sn-glycerol + Fatty acid (R02250, EC 3.1.1.3). Catalysed by bile salt-stimulated lipase: 135196952; pancreatic triacylglycerol lipase: 135210233, 135210538, 135221898, 135221899, 135221900, 135222252, 135225207; pancreatic lipase-related protein 1: 135204772; endothelial lipase: 135226556.
1,2-Diacyl-sn-glycerol <=> Phosphatidate. Phosphatidate + H2O <=> 1,2-Diacyl-sn-glycerol + Orthophosphate (R02239, EC 3.1.3.4). Catalysed by phospholipid phosphatase: 135214752, 135214753, 135214914, 135215648; phosphatidate phosphatase LPIN: Lpin (135204331); diacylglycerol diphosphate phosphatase / phosphatidate phosphatase: 135207888.
Phosphatidylserine <=> Phosphatidylethanolamine. Phosphatidylserine <=> Phosphatidylethanolamine + CO2 (R02055, EC 4.1.1.65). Catalysed by phosphatidylserine decarboxylase: Pisd (135212636).
Phosphatidylethanolamine <=> Phosphatidate. Phosphatidylethanolamine + H2O <=> Ethanolamine + Phosphatidate (R02051, EC 3.1.4.4). Catalysed by phospholipase D1/2: 135214959, 135222706, 135222708, 135222709; phospholipase D3/4: 135203166.
Phosphatidate <=> CDP-diacylglycerol. CTP + Phosphatidate <=> Diphosphate + CDP-diacylglycerol (R01799, EC 2.7.7.41). Catalysed by phosphatidate cytidylyltransferase: Cds (135208559).
Phosphatidylcholine <=> Phosphatidate. Phosphatidylcholine + H2O <=> Phosphatidate + Choline (R01310, EC 3.1.4.4). Catalysed by phospholipase D1/2: 135214959, 135222706, 135222708, 135222709; phospholipase D3/4: 135203166.
Phosphatidate <=> 1-Acyl-sn-glycerol 3-phosphate. Phosphatidate + CoA <=> 1-Acyl-sn-glycerol 3-phosphate + Acyl-CoA (R02241, EC 2.3.1.51). Catalysed by lysophosphatidate acyltransferase: 135205598; lysocardiolipin and lysophospholipid acyltransferase: 135226603; lysophospholipid acyltransferase 1/2: oys (135208831); lysophosphatidic acid acyltransferase / lysophosphatidylinositol acyltransferase: 135210968; lysophosphatidiate acyltransferase: 135212435, 135212865.
1,2-Diacyl-sn-glycerol <=> Phosphatidate. ATP + 1,2-Diacyl-sn-glycerol <=> ADP + Phosphatidate (R02240, EC 2.7.1.107). Catalysed by diacylglycerol kinase (ATP): Dgkepsilon (135209194), 135214359, rdgA (135216344), Dgk (135217755), 135223167.

The pathway described above: Biosynthesis of secondary metabolites - Macrobrachium nipponense (oriental river prawn)
KEGG pathway mnz01110
Class: Pathway map
